One subsystem of 585528.11 (emmamglass/bacterialvaginosis_interactions), a genome-scale metabolic model of Gardnerella vaginalis ATCC 14018 = JCM 11026: 6 reactions and 7 genes.
The model file names no subsystems; reactions are grouped by the subsystem or pathway that their identifiers have in BiGG, VMH, KEGG or MetaCyc, so a group may be only a fragment of its pathway.
Gene identifiers with a prefix, such as ctet:BN906_02139, appear to be sequence matches in KEGG and can belong to other species.

- Phosphatidylglycerol + Diglucosyl-diacylglycerol <-> Glycerophosphoglycoglycerolipid + 1,2-Diacyl-sn-glycerol in the cytosol. Phosphatidylglycerol:Membrane-Derived-Oligosaccharide-D-Glucose Glycerophosphotransferase (EC 2.7.8.20), encoded by ctet:BN906_02139.
- UDP-glucose + 1,2-Diacyl-sn-glycerol <-> Glcbeta1->3acyl2Gro + UDP in the cytosol. UDPglucose:1,2-diacylglycerol 3-D-glucosyltransferase (EC 2.4.1.157, 2.4.1.336), encoded by gvg:HMPREF0421_20434.
- ATP + 1,2-Diacyl-sn-glycerol <-> 1,2-diacyl-sn-glycerol 3-phosphate + ADP + H+ in the cytosol. ATP:1,2-diacylglycerol 3-phosphotransferase (EC 2.7.1.107), encoded by apr:Apre_0330 or bdn:BBDE_0462.
- H2O + 1,2-Diacyl-sn-glycerol <-> Glyceride + Carboxylic acid + H+ in the cytosol. Diacylglycerol Acylhydrolase (EC 3.1.1.3, 3.1.1.79), encoded by pbw:D172_005850.
- Glycerol-3-phosphate + H2O -> Glycerol + Phosphate in the cytosol. Sn-Glycerol-3-Phosphate Phosphohydrolase (EC 3.1.3.21), encoded by goq:ACH46_11765 or gvg:HMPREF0421_20592.
- Triglyceride + H2O <-> 1,2-Diacyl-sn-glycerol + Fatty acid + H+ in the cytosol. Triacylglycerol acylhydrolase (EC 3.1.1.3), encoded by pbw:D172_005850.

Subsystem: Glycerolipid metabolism